One subsystem of 571.706 (emmamglass/ProbioticsAndWomensHealth), a genome-scale metabolic model of Klebsiella oxytoca: 7 reactions and 12 genes.
The model file names no subsystems; reactions are grouped by the subsystem or pathway that their identifiers have in BiGG, VMH, KEGG or MetaCyc, so a group may be only a fragment of its pathway.
Gene identifiers with a prefix, such as xtn:FD63_09970, appear to be sequence matches in KEGG and can belong to other species.

- Malonyl-CoA + S-Adenosyl-L-methionine <-> Malonyl-CoA methyl ester + S-Adenosyl-homocysteine in the cytosol. S-Adenosyl-L-Methionine:Malonyl-Coa O-Methyltransferase (EC 2.1.1.197), encoded by xtn:FD63_09970 or ipo:Ilyop_0229 or koc:AB185_27215 or kmi:VW41_06195 or tho:SP60_05695.
- O-[S-(6-methoxycarbonylhexanoyl)pantetheine-4'-phosphoryl]-L-serine(1-) residue + H2O <-> 7-Hydroxy-7-oxoheptanoyl-[acyl-carrier protein] + Methanol in the cytosol. Pimelyl-[Acyl-Carrier Protein] Methyl Ester Hydrolase (EC 3.1.1.85), encoded by koc:AB185_08635.
- Pimeloyl-CoA + L-Alanine + H+ <-> 8-Amino-7-oxononanoate + CoA + CO2 in the cytosol. 6-Carboxyhexanoyl-Coa:L-Alanine C-Carboxyhexanoyltransferase (Decarboxylating) (EC 2.3.1.47), encoded by kox:KOX_14920.
- S-Adenosyl-L-methionine + 8-Amino-7-oxononanoate <-> S-Adenosyl-4-methylthio-2-oxobutanoate + 7-8-Diaminononanoate in the cytosol. 7,8-diaminonanoate transaminase (EC 2.6.1.62), encoded by koe:A225_1811.
- 7-8-Diaminononanoate + ATP + CO2 -> Dethiobiotin + ADP + Phosphate + 3 H+ in the cytosol. 7,8-Diaminononanoate:carbon-dioxide cyclo-ligase (EC 6.3.3.3), encoded by sgl:SG1466 or kox:KOX_21575 or koc:AB185_27210.
- BIOT + ATP -> Biotinyl-5-AMP + PPi in the cytosol. Biotin:CoA ligase (AMP-forming) (EC 6.2.1.11, 6.3.4.10, 6.3.4.11), encoded by kox:KOX_07865.
- Apo-[carboxylase] + Biotinyl-5-AMP <-> Holo-[carboxylase] + AMP + 2 H+ in the cytosol. Biotinyl-5'-AMP:apo-[carboxylase] ligase (AMP-forming) (EC 6.3.4.10, 6.3.4.11, 6.3.4.15), encoded by kox:KOX_07865.

Genes: xtn:FD63_09970, ipo:Ilyop_0229, koc:AB185_27215, kmi:VW41_06195, tho:SP60_05695, koc:AB185_08635, sgl:SG1466, kox:KOX_21575, koc:AB185_27210, kox:KOX_14920, koe:A225_1811, kox:KOX_07865

Subsystem: Biotin metabolism